Murein Recycling in an organism or community that the file does not name
Subsystem of bin35.mdl (vicru93/Community-scale-metabolic-modelling-in-AD), a genome-scale metabolic model of an organism or community that the file does not name. It holds 7 reactions and 14 genes.
The model file names no subsystems; reactions are grouped by the subsystem or pathway that their identifiers have in BiGG, VMH, KEGG or MetaCyc, so a group may be only a fragment of its pathway.

reaction | equation | compartment | EC | gene rule | PMID
murein D,D-endopeptidase (murein4px4p) (periplasm) | H2O + two disacharide linked murein units, tetrapeptide corsslinked tetrapeptide (A2pm->D-ala) (middle of chain) <=> two linked disacharide tetrapeptide murein units (uncrosslinked, middle of chain) | cytosol | - | bin35.fa_assembly.RAST.CDS.2299_mRNA and bin35.fa_assembly.RAST.CDS.2299 and bin35.fa_assembly.RAST.CDS.1258_mRNA and bin35.fa_assembly.RAST.CDS.2714_mRNA and bin35.fa_assembly.RAST.CDS.2714 and bin35.fa_assembly.RAST.CDS.1258 | -
UDP-N-acetylmuramoyl-L-alanyl-D-gamma-glutamyl-meso-2,6-diaminopimelate-D-alanine L,D-carboxypeptidase | H2O + UDP-N-acetylmuramoyl-L-alanyl-D-gamma-glutamyl-meso-2,6-diaminopimelate-D-alanine <=> D-Alanine + UDP-N-acetylmuramoyl-L-alanyl-D-gamma-glutamyl-meso-2-6-diaminopimelate | cytosol | - | bin35.fa_assembly.RAST.CDS.1159 and bin35.fa_assembly.RAST.CDS.1159_mRNA | -
N-Acetyl-D-glucosamine(anhydrous)N-Acetylmuramyl-tripeptide amidase | H2O + N-Acetyl-D-glucosamine(anhydrous)N-Acetylmuramyl-tripeptide <=> L-alanine-D-glutamate-meso-2,6-diaminoheptanedioate + N-Acetyl-D-glucosamine(anhydrous)N-Acetylmuramic acid | cytosol | - | bin35.fa_assembly.RAST.CDS.1048_mRNA and bin35.fa_assembly.RAST.CDS.877_mRNA and bin35.fa_assembly.RAST.CDS.877 and bin35.fa_assembly.RAST.CDS.1645 and bin35.fa_assembly.RAST.CDS.1645_mRNA and bin35.fa_assembly.RAST.CDS.1048 | -
anhydrous-N-Acetylmuramyl-tripeptide amidase | H2O + 1,6-anhydrous-N-Acetylmuramyl-tripeptide <=> L-alanine-D-glutamate-meso-2,6-diaminoheptanedioate + 1,6-anhydrous-N-Acetylmuramate | cytosol | - | bin35.fa_assembly.RAST.CDS.1048_mRNA and bin35.fa_assembly.RAST.CDS.877_mRNA and bin35.fa_assembly.RAST.CDS.877 and bin35.fa_assembly.RAST.CDS.1645 and bin35.fa_assembly.RAST.CDS.1645_mRNA and bin35.fa_assembly.RAST.CDS.1048 | -
anhydrous-N-Acetylmuramyl-tetrapeptide amidase | H2O + 1,6-anhydrous-N-Acetylmuramyl-tetrapeptide <=> L-alanine-D-glutamate-meso-2,6-diaminoheptanedioate-D-alanine + 1,6-anhydrous-N-Acetylmuramate | cytosol | - | bin35.fa_assembly.RAST.CDS.1048_mRNA and bin35.fa_assembly.RAST.CDS.877_mRNA and bin35.fa_assembly.RAST.CDS.877 and bin35.fa_assembly.RAST.CDS.1645 and bin35.fa_assembly.RAST.CDS.1645_mRNA and bin35.fa_assembly.RAST.CDS.1048 | -
N-Acetyl-D-glucosamine(anhydrous)N-Acetylmuramyl-tetrapeptide amidase | H2O + N-Acetyl-D-glucosamine(anhydrous)N-Acetylmuramyl-tetrapeptide <=> L-alanine-D-glutamate-meso-2,6-diaminoheptanedioate-D-alanine + N-Acetyl-D-glucosamine(anhydrous)N-Acetylmuramic acid | cytosol | - | bin35.fa_assembly.RAST.CDS.1048_mRNA and bin35.fa_assembly.RAST.CDS.877_mRNA and bin35.fa_assembly.RAST.CDS.877 and bin35.fa_assembly.RAST.CDS.1645 and bin35.fa_assembly.RAST.CDS.1645_mRNA and bin35.fa_assembly.RAST.CDS.1048 | -
murein D,D-endopeptidase (murein4px4px4p) (periplasm) | H2O + three disacharide linked murein units (tetrapeptide crosslinked tetrapeptide (A2pm->D-ala) & tetrapeptide corsslinked tetrapeptide (A2pm->D-ala)) (middle of chain) <=> three disacharide linked murein units (tetrapeptide crosslinked tetrapeptide (A2pm->D-ala), one uncrosslinked tetrapaptide) (middle of chain) | cytosol | - | bin35.fa_assembly.RAST.CDS.2299_mRNA and bin35.fa_assembly.RAST.CDS.2299 and bin35.fa_assembly.RAST.CDS.1258_mRNA and bin35.fa_assembly.RAST.CDS.2714_mRNA and bin35.fa_assembly.RAST.CDS.2714 and bin35.fa_assembly.RAST.CDS.1258 | -

Genes: bin35.fa_assembly.RAST.CDS.2299_mRNA, bin35.fa_assembly.RAST.CDS.2299, bin35.fa_assembly.RAST.CDS.1258_mRNA, bin35.fa_assembly.RAST.CDS.2714_mRNA, bin35.fa_assembly.RAST.CDS.2714, bin35.fa_assembly.RAST.CDS.1258, bin35.fa_assembly.RAST.CDS.1159, bin35.fa_assembly.RAST.CDS.1159_mRNA, bin35.fa_assembly.RAST.CDS.1048_mRNA, bin35.fa_assembly.RAST.CDS.877_mRNA, bin35.fa_assembly.RAST.CDS.877, bin35.fa_assembly.RAST.CDS.1645, bin35.fa_assembly.RAST.CDS.1645_mRNA, bin35.fa_assembly.RAST.CDS.1048